Threonine and Lysine Metabolism in Achromobacter xylosoxidans
Subsystem of Achromobacter xylosoxidans GCA_025426095.1 (cristalzucsd/Achromobacter_xylosoxidans), a genome-scale metabolic model of Achromobacter xylosoxidans. It holds 19 reactions and 23 genes.
The model file names no subsystems; reactions are grouped by the subsystem or pathway that their identifiers have in BiGG, VMH, KEGG or MetaCyc, so a group may be only a fragment of its pathway.

reaction | equation | compartment | EC | gene rule | PMID
SDPDS: Succinyl-diaminopimelate desuccinylase | N-Succinyl-LL-2,6-diaminoheptanedioate + H2O => LL-2,6-Diaminoheptanedioate + Succinate | cytoplasm | 3.5.1.18 | G_UXL03029__46__1 [UXL03029.1] | -
DAPE: Diaminopimelate epimerase | LL-2,6-Diaminoheptanedioate <=> Meso-2,6-Diaminoheptanedioate | cytoplasm | 5.1.1.7 | G_UXL04957__46__1 [UXL04957.1] | -
DAPDC: Diaminopimelate decarboxylase | H+ + Meso-2,6-Diaminoheptanedioate => L-Lysine + CO2 | cytoplasm | 4.1.1.20 | G_UXL03105__46__1 [UXL03105.1] or G_UXL05040__46__1 [UXL05040.1] | -
LYSDC: Lysine decarboxylase | H+ + L-Lysine => 1,5-Diaminopentane + CO2 | cytoplasm | 4.1.1.18 | G_UXL04440__46__1 [UXL04440.1] | -
LYSAM: Lysine 2,3-aminomutase | L-Lysine <=> (3S)-3,6-Diaminohexanoate | cytoplasm | 5.4.3.2 | G_UXL02437__46__1 [UXL02437.1] | -
ASPK: Aspartate kinase | L-Aspartate + ATP <=> ADP + 4-Phospho-L-aspartate | cytoplasm | 2.7.2.4 | G_UXL03568__46__1 [UXL03568.1] | -
ASAD: Aspartate-semialdehyde dehydrogenase | L-Aspartate 4-semialdehyde + Phosphate + Nicotinamide adenine dinucleotide phosphate <=> H+ + Nicotinamide adenine dinucleotide phosphate - reduced + 4-Phospho-L-aspartate | cytoplasm | 1.2.1.11 | G_UXL07252__46__1 [UXL07252.1] | -
HSDy: Homoserine dehydrogenase (NADPH) | L-Homoserine + Nicotinamide adenine dinucleotide phosphate <=> H+ + L-Aspartate 4-semialdehyde + Nicotinamide adenine dinucleotide phosphate - reduced | cytoplasm | 1.1.1.3 | G_UXL08153__46__1 [UXL08153.1] or G_UXL04694__46__1 [UXL04694.1] | -
DHDPS: Dihydrodipicolinate synthase | L-Aspartate 4-semialdehyde + Pyruvate => H+ + 2 H2O + 2,3-Dihydrodipicolinate | cytoplasm | - | G_UXL03624__46__1 [UXL03624.1] | -
DHDPRy: Dihydrodipicolinate reductase (NADPH) | H+ + Nicotinamide adenine dinucleotide phosphate - reduced + 2,3-Dihydrodipicolinate => Nicotinamide adenine dinucleotide phosphate + 2,3,4,5-Tetrahydrodipicolinate | cytoplasm | 1.3.1.26 | G_UXL06354__46__1 [UXL06354.1] | -
THDPS: Tetrahydrodipicolinate succinylase | H2O + 2,3,4,5-Tetrahydrodipicolinate + Succinyl-CoA => N-Succinyl-2-L-amino-6-oxoheptanedioate + Coenzyme A | cytoplasm | 2.3.1.117 | G_UXL05594__46__1 [UXL05594.1] or G_UXL03028__46__1 [UXL03028.1] | -
SDPTA: Succinyldiaminopimelate transaminase | 2-Oxoglutarate + N-Succinyl-LL-2,6-diaminoheptanedioate <=> L-Glutamate + N-Succinyl-2-L-amino-6-oxoheptanedioate | cytoplasm | 2.6.1.17 | G_UXL03027__46__1 [UXL03027.1] | -
THRA2: L-allo-Threonine Aldolase | L-Allo-threonine => Glycine + Acetaldehyde | cytoplasm | - | G_UXL05847__46__1 [UXL05847.1] or G_UXL06678__46__1 [UXL06678.1] | -
HSK: Homoserine kinase | L-Homoserine + ATP => H+ + ADP + O-Phospho-L-homoserine | cytoplasm | 2.7.1.39 | G_UXL07231__46__1 [UXL07231.1] | -
THRS: Threonine synthase | H2O + O-Phospho-L-homoserine => L-Threonine + Phosphate | cytoplasm | 4.2.3.1 | G_UXL06951__46__1 [UXL06951.1] | -
THRA: Threonine aldolase | L-Threonine => Glycine + Acetaldehyde | cytoplasm | 4.1.2.5, 4.1.2.48 | G_UXL05161__46__1 [UXL05161.1] or G_UXL05590__46__1 [UXL05590.1] or G_UXL06678__46__1 [UXL06678.1] | -
ATHRDHr: L-allo-threonine dehydrogenase | Nicotinamide adenine dinucleotide phosphate + L-Allo-threonine <=> H+ + L-2-Amino-3-oxobutanoate + Nicotinamide adenine dinucleotide phosphate - reduced | cytoplasm | 1.1.1.381 | G_UXL05592__46__1 [UXL05592.1] | -
AOBUTDs: L-2-amino-3-oxobutanoate decarboxylation (spontaneous) | H+ + L-2-Amino-3-oxobutanoate => Aminoacetone + CO2 | cytoplasm | 1.1.1.381 | none (spontaneous) | -
APPLDHr: Aminopropanol dehydrogenase reversible | H+ + Aminoacetone + Nicotinamide adenine dinucleotide - reduced <=> Nicotinamide adenine dinucleotide + 1-Aminopropan-2-ol | cytoplasm | 2.3.1.37, 1.1.1.75 | G_UXL03441__46__1 [UXL03441.1] | -

Genes: G_UXL03029__46__1, G_UXL04957__46__1, G_UXL06951__46__1, G_UXL03624__46__1, G_UXL03568__46__1, G_UXL07252__46__1, G_UXL03105__46__1, G_UXL05040__46__1, G_UXL08153__46__1, G_UXL04694__46__1, G_UXL04440__46__1, G_UXL05594__46__1, G_UXL03028__46__1, G_UXL05847__46__1, G_UXL06678__46__1, G_UXL05161__46__1, G_UXL05590__46__1, G_UXL06354__46__1, G_UXL03441__46__1, G_UXL07231__46__1, G_UXL03027__46__1, G_UXL05592__46__1, G_UXL02437__46__1